Glycolysis / Gluconeogenesis in an organism or community that the file does not name
Subsystem of DvD_core_0616_SEED_model (TANG-Wentao/SRP_MetabolicModel), a genome-scale metabolic model of an organism or community that the file does not name. It holds 15 reactions and 27 genes.
The model file names no subsystems; reactions are grouped by the subsystem or pathway that their identifiers have in BiGG, VMH, KEGG or MetaCyc, so a group may be only a fragment of its pathway.

reaction | equation | compartment | EC | gene rule | PMID
2 phospho D glycerate hydro lyase phosphoenolpyruvate forming | 2-Phospho-D-glycerate → Phosphoenolpyruvate + H2O | cytosol_0 | 4.2.1.11 | unknown gene | -
ATP pyruvate 2 O phosphotransferase | H+ + ADP + Phosphoenolpyruvate → Pyruvate + ATP | cytosol_0 | 2.7.1.40 | DVUL_RS03785 | -
pyruvate thiamin diphosphate acetaldehydetransferase decarboxylating | H+ + Pyruvate + TPP → 2-Hydroxyethyl-ThPP + CO2 | cytosol_0 | 1.2.4.1, 2.2.1.6, 4.1.1.1 | (DVUL_RS08715 or DVUL_RS11965 or DVUL_RS13350) and (DVUL_RS13355 or DVUL_RS08720) | -
(S)-Lactate:NAD+ oxidoreductase | L-Lactate + NAD → NADH + Pyruvate + H+ | cytosol_0 | 1.1.1.27 | DVUL_RS12070 | -
Ethanol:NAD+ oxidoreductase | Ethanol + NAD → Acetaldehyde + NADH + H+ | cytosol_0 | 1.1.1.1, 1.1.1.71 | DVUL_RS04330 or DVUL_RS04285 or DVUL_RS02500 or DVUL_RS02405 | -
D glyceraldehyde 3 phosphate aldose ketose isomerase | Glyceraldehyde3-phosphate → Glycerone-phosphate | cytosol_0 | 5.3.1.1 | DVUL_RS07265 | -
D-Glyceraldehyde-3-phosphate:NAD+ oxidoreductase(phosphorylating) | NAD + Phosphate + Glyceraldehyde3-phosphate → H+ + 1,3-Bisphospho-D-glycerate + NADH | cytosol_0 | 1.2.1.12, 1.2.1.59 | DVUL_RS12245 or DVUL_RS05650 | -
2-Phospho-D-glycerate 2,3-phosphomutase | 2-Phospho-D-glycerate → 3-Phosphoglycerate | cytosol_0 | 5.4.2.1, 5.4.2.11, 5.4.2.12 | DVUL_RS08170 or DVUL_RS02235 or DVUL_RS10750 or DVUL_RS07815 | -
ATP:3-phospho-D-glycerate 1-phosphotransferase | ATP + 3-Phosphoglycerate → ADP + 1,3-Bisphospho-D-glycerate | cytosol_0 | 2.7.2.3 | DVUL_RS03720 | -
ATP beta D glucose 6 phosphotransferase | ATP + beta-D-Glucose → ADP + beta-D-Glucose 6-phosphate + H+ | cytosol_0 | 2.7.1.1, 2.7.1.2 | DVUL_RS10065 | -
beta-D-Glucose 6-phosphate ketol-isomerase | beta-D-Glucose 6-phosphate → D-fructose-6-phosphate | cytosol_0 | 5.3.1.9 | DVUL_RS00860 | -
alpha-D-Glucose 6-phosphate ketol-isomerase | D-glucose-6-phosphate → beta-D-Glucose 6-phosphate | cytosol_0 | 5.1.3.15, 5.3.1.9 | DVUL_RS00860 | -
Acetate:CoA ligase (ADP-forming) | Phosphate + ADP + Acetyl-CoA → ATP + CoA + Acetate | cytosol_0 | 6.2.1.13 | DVUL_RS13095 or DVUL_RS12150 | -
Acetate:CoA ligase (AMP-forming) | Acetate + ATP + CoA → Acetyl-CoA + H+ + PPi + AMP | cytosol_0 | 6.2.1.1 | DVUL_RS11400 or DVUL_RS05125 or DVUL_RS02075 | -
pyruvate:ferredoxin 2-oxidoreductase (CoA-acetylating) | CO2 + 2 Reducedferredoxin + 2 H+ + Acetyl-CoA → CoA + Pyruvate + 2 Oxidizedferredoxin | cytosol_0 | 1.2.7.1, 1.2.7.- | DVUL_RS01805 | -

Genes: DVUL_RS08715, DVUL_RS11965, DVUL_RS13350, DVUL_RS13355, DVUL_RS08720, DVUL_RS03785, DVUL_RS13095, DVUL_RS12150, DVUL_RS11400, DVUL_RS05125, DVUL_RS02075, DVUL_RS12070, DVUL_RS04330, DVUL_RS04285, DVUL_RS02500, DVUL_RS02405, DVUL_RS07265, DVUL_RS12245, DVUL_RS05650, DVUL_RS03720, DVUL_RS08170, DVUL_RS02235, DVUL_RS10750, DVUL_RS07815, DVUL_RS10065, DVUL_RS00860, DVUL_RS01805